AGORA2 Escherichia coli O26 H11 str CVM10026: Plant polysaccharide degradation
Organism: Escherichia coli O26 H11 str CVM10026
3 reactions and 1 gene.

- H2O + Melibiose -> D-Galactose + D-glucose in the cytosol. a-galactosidase (melibiose) (EC 3.2.1.22), encoded by BC59_RS21400. MetaNetX MNXR93706.
- H2O + Stachyose <-> D-Galactose + Raffinose in the cytosol. a-galactosidase (stachyose) (EC 3.2.1.22), encoded by BC59_RS21400. MetaNetX MNXR35877.
- H2O + Raffinose -> D-Galactose + Sucrose in the cytosol. Raffinose galactohydrolase (EC 3.2.1.22), encoded by BC59_RS21400. MetaNetX MNXR32322.